Organism: Cronobacter sakazakii
Category: Metabolite Pathway / Metabolic
Propagated by homology from SMP0653278

Description:
The metabolism of 1-Acyl-sn-glycero-3-phosphoethanolamine compounds represents a tightly coordinated sequence of biosynthetic and degradative processes that connect lipid metabolism with central carbon pathways such as glycolysis. The pathway typically begins with the formation of glycerol 3-phosphate, generated through the NADPH-dependent reduction of dihydroxyacetone phosphate (DHAP) by glycerol-3-phosphate dehydrogenase, linking the lipid pathway to glycolytic intermediates. This glycerol 3-phosphate then serves as a foundational scaffold for phospholipid biosynthesis. In the first acylation step, glycerol-3-phosphate acyltransferase transfers an acyl group from a corresponding acyl-CoA (such as lauroyl-, myristoyl-, or palmitoyl-CoA) to the sn-1 position, producing a lysophosphatidic acid (LysoPA) species. A second acyl chain, typically unsaturated, is added at the sn-2 position by 1-acylglycerol-3-phosphate O-acyltransferase, forming a fully acylated phosphatidic acid (PA). This PA is then activated by CDP-diglyceride synthetase using cytidine triphosphate (CTP) to yield CDP-diacylglycerol (CDP-DG), a key intermediate in the biosynthesis of phospholipids. Through the action of phosphatidylserine synthase, L-serine is incorporated to form phosphatidylserine (PS), which is subsequently decarboxylated by phosphatidylserine decarboxylase to produce phosphatidylethanolamine (PE). This PE can then undergo N-acylation of its ethanolamine headgroup, catalyzed by phospholipase A1, which transfers an additional acyl group (often saturated) from an acyl-CoA to form 1-Acyl-sn-glycero-3-phosphoethanolamine (N-acyl-PE). At this point, the N-acyl-PE molecule may function as a membrane-associated signaling or structural lipid. However, it can also be routed back into central metabolism. Glycerophosphoryl diester phosphodiesterase hydrolyzes the compound to yield 1-acyl-sn-glycerol 3-phosphate, ethanolamine, and a proton. The liberated ethanolamine is further catabolized by ethanolamine ammonia-lyase, which converts it into acetaldehyde and ammonia. Acetaldehyde is then oxidized by acetaldehyde dehydrogenase in the presence of NAD⁺ and Coenzyme A to form acetyl-CoA, a core metabolic intermediate that feeds directly into the TCA cycle or glycolysis via the acetyl-CoA.

Pathway: 1-Acyl-sn-glycero-3-phosphoethanolamine (N-C14:0) metabolism (SMP0697706)